One subsystem of iRHx_blood_KO_pdh.smbl (St659/SodalisFBAEvolution), a genome-scale metabolic model of an organism or community that the file does not name: 11 reactions.
The model file names no subsystems; reactions are grouped by the subsystem or pathway that their identifiers have in BiGG, VMH, KEGG or MetaCyc, so a group may be only a fragment of its pathway.

reaction | equation | compartment | EC | gene rule | PMID
D-cysteine desulfhydrase | D-Cysteine + H2O → Hydrogen sulfide + Ammonium + Pyruvate | cytosol | 4.4.1.15 | - | -
Cysteine synthase | O-Acetyl-L-serine + Hydrogen sulfide → Acetate + L-Cysteine + H+ | cytosol | 2.5.1.47, 2.5.1.65 | - | -
L-cysteine sulfinic acid desulfurase | 3-Sulfino-L-alanine + 2 H+ → L-Alanine + Sulfur dioxide | cytosol | 4.1.1.12, 4.4.1.1 | - | -
3-mercaptopyruvate sulfurtransferase | Hydrogen cyanide + Mercaptopyruvate → H+ + Pyruvate + Thiocyanate | cytosol | 2.8.1.2 | - | -
Sulfate adenyltransferase | ATP C10H12N5O13P3 + GTP C10H12N5O14P3 + H2O + Sulfate → Adenosine 5'-phosphosulfate + GDP C10H12N5O11P2 + Phosphate + Diphosphate | cytosol | 2.7.7.4 | - | -
Adenylyl-sulfate kinase | Adenosine 5'-phosphosulfate + ATP C10H12N5O13P3 → ADP C10H12N5O10P2 + H+ + 3'-Phosphoadenylyl sulfate | cytosol | 2.7.1.25 | - | -
Phosphoadenylyl-sulfate reductase (thioredoxin) | 3'-Phosphoadenylyl sulfate + Reduced thioredoxin → 2 H+ + Adenosine 3',5'-bisphosphate + Sulfite + Oxidized thioredoxin | cytosol | 1.8.4.8 | - | -
3',5'-bisphosphate nucleotidase | H2O + Adenosine 3',5'-bisphosphate → AMP C10H12N5O7P + Phosphate | cytosol | 3.1.3.7, 3.1.3.97 | - | -
Sulfite reductase (NADPH2) | 5 H+ + 3 Nicotinamide adenine dinucleotide phosphate - reduced + Sulfite → 3 H2O + Hydrogen sulfide + 3 Nicotinamide adenine dinucleotide phosphate | cytosol | 1.8.1.2 | - | -
Phosphoadenylyl-sulfate reductase (glutaredoxin) | Glutaredoxin (reduced) + 3'-Phosphoadenylyl sulfate → Glutaredoxin (oxidized) + 2 H+ + Adenosine 3',5'-bisphosphate + Sulfite | cytosol | 1.8.4.8 | - | -
Serine O-acetyltransferase | Acetyl-CoA + L-Serine ⇌ O-Acetyl-L-serine + Coenzyme A | cytosol | 2.3.1.30 | - | -

Subsystem: Cysteine Metabolism